Carbon metabolism - Flavobacterium sp. CFS9
KEGG pathway flq01200
Organism: Flavobacterium sp. CFS9 (Prokaryotes > Bacteria > Bacteroidota > Flavobacterium)
Projected from a reference pathway through KEGG orthologs, so not all of it need apply to this organism.
Only part of this genome's gene assignments is listed here.
Class: Pathway map

Carbon metabolism is the most basic aspect of life. This map presents an overall view of central carbon metabolism, where the number of carbons is shown for each compound denoted by a circle, excluding a cofactor (CoA, CoM, THF, or THMPT) that is replaced by an asterisk. The map contains carbon utilization pathways of glycolysis (map00010), pentose phosphate pathway (map00030), and citrate cycle (map00020), and six known carbon fixation pathways (map00710 and map00720) as well as some pathways of methane metabolism (map00680). The six carbon fixation pathways are: (1) reductive pentose phosphate cycle (Calvin cycle) in plants and cyanobacteria that perform oxygenic photosynthesis, (2) reductive citrate cycle in photosynthetic green sulfur bacteria and some chemolithoautotrophs, (3) 3-hydroxypropionate bi-cycle in photosynthetic green nonsulfur bacteria, two variants of 4-hydroxybutyrate pathways in Crenarchaeota called (4) hydroxypropionate-hydroxybutyrate cycle and (5) dicarboxylate-hydroxybutyrate cycle, and (6) reductive acetyl-CoA pathway in methanogenic bacteria.

Glycolysis (Embden-Meyerhof pathway), glucose => pyruvate (module M00001, complete in this genome):
Step 1: alpha-D-Glucose => alpha-D-Glucose 6-phosphate. Reaction R01786 or R02189 or R09085.
Step 2: alpha-D-Glucose 6-phosphate <=> D-Fructose 6-phosphate (R13199, EC 5.3.1.9). Catalysed by glucose-6-phosphate isomerase: pgi (CFS9_13580).
Step 3: D-Fructose 6-phosphate => D-Fructose 1,6-bisphosphate. ATP + D-Fructose 6-phosphate <=> ADP + D-Fructose 1,6-bisphosphate (R00756, EC 2.7.1.11). Catalysed by 6-phosphofructokinase 1: pfkA (CFS9_01160).
Step 4: D-Fructose 1,6-bisphosphate <=> Glycerone phosphate + D-Glyceraldehyde 3-phosphate. Reaction R01068.
Step 5: Glycerone phosphate <=> D-Glyceraldehyde 3-phosphate. D-Glyceraldehyde 3-phosphate <=> Glycerone phosphate (R01015, EC 5.3.1.1). Catalysed by triosephosphate isomerase (TIM): tpiA (CFS9_32660).
Step 6: D-Glyceraldehyde 3-phosphate <=> 3-Phospho-D-glyceroyl phosphate. D-Glyceraldehyde 3-phosphate + Orthophosphate + NAD+ <=> 3-Phospho-D-glyceroyl phosphate + NADH + H+ (R01061, EC 1.2.1.12). Catalysed by glyceraldehyde 3-phosphate dehydrogenase (phosphorylating): gap_1 (CFS9_01150), CFS9_06560, gap_2 (CFS9_08370).
Step 7: 3-Phospho-D-glyceroyl phosphate <=> 3-Phospho-D-glycerate. Reaction R01512.
Step 8: 3-Phospho-D-glycerate <=> 2-Phospho-D-glycerate. 2-Phospho-D-glycerate <=> 3-Phospho-D-glycerate (R01518, EC 5.4.2.12). Catalysed by 2,3-bisphosphoglycerate-independent phosphoglycerate mutase: gpmI (CFS9_23390).
Step 9: 2-Phospho-D-glycerate <=> Phosphoenolpyruvate. Reaction R00658.
Step 10: Phosphoenolpyruvate => Pyruvate. ATP + Pyruvate <=> ADP + Phosphoenolpyruvate (R00200, EC 2.7.1.40). Catalysed by pyruvate kinase: pyk (CFS9_17130).

Glycine cleavage system (module M00621, partly present):
Step 1: Glycine + Lipoylprotein => [Protein]-S8-aminomethyldihydrolipoyllysine + CO2. Reaction R03425.
Step 2: [Protein]-S8-aminomethyldihydrolipoyllysine + Tetrahydrofolate <=> Dihydrolipoylprotein + 5,10-Methylenetetrahydrofolate + Ammonia (R04125, EC 2.1.2.10). Catalysed by glycine cleavage system T protein (aminomethyltransferase): gcvT (CFS9_31630).
Step 3: Dihydrolipoylprotein => Lipoylprotein. Dihydrolipoylprotein + NAD+ <=> Lipoylprotein + NADH + H+ (R03815, EC 1.8.1.4). Catalysed by dihydrolipoyl dehydrogenase: lpdA_1 (CFS9_01750), lpdA_2 (CFS9_27150).
Step 4: From the substrate of step 2: Glycine + Tetrahydrofolate => Ammonia + 5,10-Methylenetetrahydrofolate. Glycine + Tetrahydrofolate + NAD+ <=> 5,10-Methylenetetrahydrofolate + Ammonia + CO2 + NADH + H+ (R01221, EC 1.4.1.27). Catalysed by dihydrolipoyl dehydrogenase: lpdA_1, lpdA_2; glycine cleavage system T protein (aminomethyltransferase): gcvT; glycine cleavage system H protein: gcvH (CFS9_22190).

Serine biosynthesis, glycerate-3P => serine (module M00020, partly present):
Step 1: 3-Phospho-D-glycerate => 3-Phosphonooxypyruvate. Reaction R01513.
Step 2: 3-Phosphonooxypyruvate => O-Phospho-L-serine. O-Phospho-L-serine + 2-Oxoglutarate <=> 3-Phosphonooxypyruvate + L-Glutamate (R04173, EC 2.6.1.52). Catalysed by phosphoserine aminotransferase: serC (CFS9_30700).
Step 3: O-Phospho-L-serine => L-Serine. O-Phospho-L-serine + H2O <=> L-Serine + Orthophosphate (R00582, EC 3.1.3.3). Catalysed by phosphoserine phosphatase: serB (CFS9_22800).

C4-dicarboxylic acid cycle, phosphoenolpyruvate carboxykinase type (module M00170, partly present):
Step 1: Phosphoenolpyruvate => Oxaloacetate. Orthophosphate + Oxaloacetate <=> H2O + Phosphoenolpyruvate + CO2 (R00345, EC 4.1.1.31). Catalysed by phosphoenolpyruvate carboxylase: ppc (CFS9_35100).
Step 2: Oxaloacetate <=> L-Aspartate. Reaction R00355.
Step 3: L-Aspartate <=> Oxaloacetate. Reaction R00355.
Step 4: Oxaloacetate => Phosphoenolpyruvate. ATP + Oxaloacetate <=> ADP + Phosphoenolpyruvate + CO2 (R00341, EC 4.1.1.49). Catalysed by phosphoenolpyruvate carboxykinase (ATP): pckA (CFS9_19160).

Further reactions:
Acetyl-CoA => Malonyl-CoA. ATP + Acetyl-CoA + HCO3- <=> ADP + Orthophosphate + Malonyl-CoA (R00742, EC 6.4.1.2). Catalysed by acetyl-CoA carboxylase, biotin carboxylase subunit: accC (CFS9_12110); acetyl-CoA carboxylase carboxyl transferase subunit beta: accD (CFS9_20090); acetyl-CoA carboxylase biotin carboxyl carrier protein: accB (CFS9_12120).
Fumarate <=> (S)-Malate. (S)-Malate <=> Fumarate + H2O (R01082, EC 4.2.1.2). Catalysed by fumarate hydratase, class II: fumC (CFS9_02820).
Succinate <=> Succinyl-CoA. ATP + Succinate + CoA <=> ADP + Orthophosphate + Succinyl-CoA (R00405, EC 6.2.1.5). Catalysed by succinyl-CoA synthetase alpha subunit: sucD (CFS9_36240); succinyl-CoA synthetase beta subunit: sucC (CFS9_27720).
D-Fructose 1,6-bisphosphate => D-Fructose 6-phosphate. D-Fructose 1,6-bisphosphate + H2O <=> D-Fructose 6-phosphate + Orthophosphate (R00762, EC 3.1.3.11). Catalysed by fructose-1,6-bisphosphatase I: fbp (CFS9_11340).
D-Erythrose 4-phosphate + D-Fructose 6-phosphate <=> Sedoheptulose 7-phosphate + D-Glyceraldehyde 3-phosphate. Sedoheptulose 7-phosphate + D-Glyceraldehyde 3-phosphate <=> D-Erythrose 4-phosphate + D-Fructose 6-phosphate (R08575, EC 2.2.1.2). Catalysed by transaldolase: fsa (CFS9_00920).
D-Ribose 5-phosphate <=> D-Ribulose 5-phosphate (R01056, EC 5.3.1.6). Catalysed by ribose 5-phosphate isomerase B: rpiB (CFS9_16020).
Acetyl phosphate <=> Acetyl-CoA. Acetyl-CoA + Orthophosphate <=> CoA + Acetyl phosphate (R00230, EC 2.3.1.8). Catalysed by phosphate acetyltransferase: pta (CFS9_32430).
Acetate => Acetyl-CoA. ATP + Acetate + CoA <=> AMP + Diphosphate + Acetyl-CoA (R00235, EC 6.2.1.1). Catalysed by acetyl-CoA synthetase: acs (CFS9_35880).
5,10-Methylenetetrahydrofolate => 5-Methyltetrahydrofolate. 5-Methyltetrahydrofolate + NAD+ <=> 5,10-Methylenetetrahydrofolate + NADH + H+ (R07168, EC 1.5.1.54). Catalysed by methylenetetrahydrofolate reductase (NADH): metF (CFS9_20600).
Isocitrate => Glyoxylate. Isocitrate <=> Succinate + Glyoxylate (R00479, EC 4.1.3.1). Catalysed by isocitrate/methylisocitrate lyase: aceA (CFS9_23100).
Pyruvate => Acetyl-CoA. Pyruvate + CoA + NAD+ <=> Acetyl-CoA + CO2 + NADH + H+ (R00209, EC 1.2.1.104). Catalysed by pyruvate dehydrogenase E1 component subunit alpha: pdhA (CFS9_21050); dihydrolipoyl dehydrogenase: lpdA_1, lpdA_2.
2-Oxoglutarate => Succinyl-CoA. 2-Oxoglutarate + CoA + NAD+ <=> Succinyl-CoA + CO2 + NADH + H+ (R08549, EC 1.2.1.105). Catalysed by dihydrolipoyl dehydrogenase: lpdA_1, lpdA_2.
alpha-D-Glucose 6-phosphate <=> beta-D-Fructose 6-phosphate (R02740, EC 5.3.1.9). Catalysed by glucose-6-phosphate isomerase: pgi.
L-Serine => Ammonia + Pyruvate. L-Serine <=> Pyruvate + Ammonia (R00220, EC 4.3.1.19). Catalysed by threonine dehydratase: ilvA (CFS9_25410).

Modules complete in this genome:
Citrate cycle, second carbon oxidation, 2-oxoglutarate => oxaloacetate (M00011)
Glyoxylate cycle (M00012)
Glycolysis (Embden-Meyerhof pathway), glucose => pyruvate (M00001)
Pentose phosphate pathway, non-oxidative phase, fructose-6P => ribose-5P (M00007)
Phosphate acetyltransferase-acetate kinase pathway, acetyl-CoA => acetate (M00579)
